One subsystem of SRR9274620.asm1 (Gibbons-Lab/2021_microbiome_course_data), a genome-scale metabolic model of an organism or community that the file does not name: 199 reactions and 98 genes (part 2 of 2).
The model file names no subsystems; reactions are grouped by the subsystem or pathway that their identifiers have in BiGG, VMH, KEGG or MetaCyc, so a group may be only a fragment of its pathway.

102. Ornithine transport via ABC system (periplasm), EC 3.6.3.21
   ATP [cytosol] + H2O [cytosol] + Ornithine [periplasm] => ADP [cytosol] + H+ [cytosol] + Ornithine [cytosol] + Phosphate [cytosol]
   Genes: k141_37_484 or (k141_37_187 and k141_37_377) or (k141_37_187 and k141_37_379) or (k141_37_377 and k141_37_484) or (k141_37_379 and k141_37_484 and k141_37_485) or (k141_37_377 and k141_37_455 and k141_37_456 and k141_37_458)

103. Phosphatidate transport via ABC system (n-C12:0, periplasm)
   ATP [cytosol] + H2O [cytosol] + 1,2-didodecanoyl-sn-glycerol 3-phosphate [cytosol] => ADP [cytosol] + H+ [cytosol] + 1,2-didodecanoyl-sn-glycerol 3-phosphate [periplasm] + Phosphate [cytosol]
   Genes: k141_33_13

104. Phosphatidate transport via ABC system (n-C14:0, periplasm)
   ATP [cytosol] + H2O [cytosol] + 1,2-ditetradecanoyl-sn-glycerol 3-phosphate [cytosol] => ADP [cytosol] + H+ [cytosol] + 1,2-ditetradecanoyl-sn-glycerol 3-phosphate [periplasm] + Phosphate [cytosol]
   Genes: k141_33_13

105. Phosphatidate transport via ABC system (n-C14:1, periplasm)
   ATP [cytosol] + H2O [cytosol] + 1,2-ditetradec-7-enoyl-sn-glycerol 3-phosphate [cytosol] => ADP [cytosol] + H+ [cytosol] + 1,2-ditetradec-7-enoyl-sn-glycerol 3-phosphate [periplasm] + Phosphate [cytosol]
   Genes: k141_33_13

106. Phosphatidate transport via ABC system (n-C16:0, periplasm)
   ATP [cytosol] + H2O [cytosol] + 1,2-dihexadecanoyl-sn-glycerol 3-phosphate [cytosol] => ADP [cytosol] + H+ [cytosol] + 1,2-dihexadecanoyl-sn-glycerol 3-phosphate [periplasm] + Phosphate [cytosol]
   Genes: k141_33_13

107. Phosphatidate transport via ABC system (n-C16:1, periplasm)
   ATP [cytosol] + H2O [cytosol] + 1,2-dihexadec-9-enoyl-sn-glycerol 3-phosphate [cytosol] => ADP [cytosol] + H+ [cytosol] + 1,2-dihexadec-9-enoyl-sn-glycerol 3-phosphate [periplasm] + Phosphate [cytosol]
   Genes: k141_33_13

108. Phosphatidate transport via ABC system (n-C18:0, periplasm)
   ATP [cytosol] + H2O [cytosol] + 1,2-dioctadecanoyl-sn-glycerol 3-phosphate [cytosol] => ADP [cytosol] + H+ [cytosol] + 1,2-dioctadecanoyl-sn-glycerol 3-phosphate [periplasm] + Phosphate [cytosol]
   Genes: k141_33_13

109. Phosphatidate transport via ABC system (n-C18:1, periplasm)
   ATP [cytosol] + H2O [cytosol] + 1,2-dioctadec-11-enoyl-sn-glycerol 3-phosphate [cytosol] => ADP [cytosol] + H+ [cytosol] + 1,2-dioctadec-11-enoyl-sn-glycerol 3-phosphate [periplasm] + Phosphate [cytosol]
   Genes: k141_33_13

110. Phosphatidylethanolamine transport via ABC system (n-C12:0, periplasm)
   ATP [cytosol] + H2O [cytosol] + Phosphatidylethanolamine (didodecanoyl, n-C12:0) [cytosol] => ADP [cytosol] + H+ [cytosol] + Phosphatidylethanolamine (didodecanoyl, n-C12:0) [periplasm] + Phosphate [cytosol]
   Genes: k141_33_13

111. Phosphatidylethanolamine transport via ABC system (n-C14:0, periplasm)
   ATP [cytosol] + H2O [cytosol] + Phosphatidylethanolamine (ditetradecanoyl, n-C14:0) [cytosol] => ADP [cytosol] + H+ [cytosol] + Phosphatidylethanolamine (ditetradecanoyl, n-C14:0) [periplasm] + Phosphate [cytosol]
   Genes: k141_33_13

112. Phosphatidylethanolamine transport via ABC system (n-C14:1, periplasm)
   ATP [cytosol] + H2O [cytosol] + Phosphatidylethanolamine (ditetradec-7-enoyl, n-C14:1) [cytosol] => ADP [cytosol] + H+ [cytosol] + Phosphatidylethanolamine (ditetradec-7-enoyl, n-C14:1) [periplasm] + Phosphate [cytosol]
   Genes: k141_33_13

113. Phosphatidylethanolamine transport via ABC system (n-C16:0, periplasm)
   ATP [cytosol] + H2O [cytosol] + Phosphatidylethanolamine (dihexadecanoyl, n-C16:0) [cytosol] => ADP [cytosol] + H+ [cytosol] + Phosphatidylethanolamine (dihexadecanoyl, n-C16:0) [periplasm] + Phosphate [cytosol]
   Genes: k141_33_13

114. Phosphatidylethanolamine transport via ABC system (n-C16:1, periplasm)
   ATP [cytosol] + H2O [cytosol] + Phosphatidylethanolamine (dihexadec-9enoyl, n-C16:1) [cytosol] => ADP [cytosol] + H+ [cytosol] + Phosphatidylethanolamine (dihexadec-9enoyl, n-C16:1) [periplasm] + Phosphate [cytosol]
   Genes: k141_33_13

115. Phosphatidylethanolamine transport via ABC system (n-C18:0, periplasm)
   ATP [cytosol] + H2O [cytosol] + Phosphatidylethanolamine (dioctadecanoyl, n-C18:0) [cytosol] => ADP [cytosol] + H+ [cytosol] + Phosphatidylethanolamine (dioctadecanoyl, n-C18:0) [periplasm] + Phosphate [cytosol]
   Genes: k141_33_13

116. Phosphatidylethanolamine transport via ABC system (n-C18:1, periplasm)
   ATP [cytosol] + H2O [cytosol] + Phosphatidylethanolamine (dioctadec-11-enoyl, n-C18:1) [cytosol] => ADP [cytosol] + H+ [cytosol] + Phosphatidylethanolamine (dioctadec-11-enoyl, n-C18:1) [periplasm] + Phosphate [cytosol]
   Genes: k141_33_13

117. Phosphatidylglycerol transport via ABC system (n-C12:0, periplasm)
   ATP [cytosol] + H2O [cytosol] + Phosphatidylglycerol (didodecanoyl, n-C12:0) [cytosol] => ADP [cytosol] + H+ [cytosol] + Phosphatidylglycerol (didodecanoyl, n-C12:0) [periplasm] + Phosphate [cytosol]
   Genes: k141_33_13

118. Phosphatidylglycerol transport via ABC system (n-C14:0, periplasm)
   ATP [cytosol] + H2O [cytosol] + Phosphatidylglycerol (ditetradecanoyl, n-C14:0) [cytosol] => ADP [cytosol] + H+ [cytosol] + Phosphatidylglycerol (ditetradecanoyl, n-C14:0) [periplasm] + Phosphate [cytosol]
   Genes: k141_33_13

119. Phosphatidylglycerol transport via ABC system (n-C14:1, periplasm)
   ATP [cytosol] + H2O [cytosol] + Phosphatidylglycerol (ditetradec-7-enoyl, n-C14:1) [cytosol] => ADP [cytosol] + H+ [cytosol] + Phosphatidylglycerol (ditetradec-7-enoyl, n-C14:1) [periplasm] + Phosphate [cytosol]
   Genes: k141_33_13

120. Phosphatidylglycerol transport via ABC system (n-C16:0, periplasm)
   ATP [cytosol] + H2O [cytosol] + Phosphatidylglycerol (dihexadecanoyl, n-C16:0) [cytosol] => ADP [cytosol] + H+ [cytosol] + Phosphatidylglycerol (dihexadecanoyl, n-C16:0) [periplasm] + Phosphate [cytosol]
   Genes: k141_33_13

121. Phosphatidylglycerol transport via ABC system (n-C16:1, periplasm)
   ATP [cytosol] + H2O [cytosol] + Phosphatidylglycerol (dihexadec-9-enoyl, n-C16:1) [cytosol] => ADP [cytosol] + H+ [cytosol] + Phosphatidylglycerol (dihexadec-9-enoyl, n-C16:1) [periplasm] + Phosphate [cytosol]
   Genes: k141_33_13

122. Phosphatidylglycerol transport via ABC system (n-C18:0, periplasm)
   ATP [cytosol] + H2O [cytosol] + Phosphatidylglycerol (dioctadecanoyl, n-C18:0) [cytosol] => ADP [cytosol] + H+ [cytosol] + Phosphatidylglycerol (dioctadecanoyl, n-C18:0) [periplasm] + Phosphate [cytosol]
   Genes: k141_33_13

123. Phosphatidylglycerol transport via ABC system (n-C18:1, periplasm)
   ATP [cytosol] + H2O [cytosol] + Phosphatidylglycerol (dioctadec-11-enoyl, n-C18:1) [cytosol] => ADP [cytosol] + H+ [cytosol] + Phosphatidylglycerol (dioctadec-11-enoyl, n-C18:1) [periplasm] + Phosphate [cytosol]
   Genes: k141_33_13

124. Phosphatidylglycerophosphate transport via ABC system (n-C12:0, periplasm)
   ATP [cytosol] + H2O [cytosol] + Phosphatidylglycerophosphate (didodecanoyl, n-C12:0) [cytosol] => ADP [cytosol] + H+ [cytosol] + Phosphatidylglycerophosphate (didodecanoyl, n-C12:0) [periplasm] + Phosphate [cytosol]
   Genes: k141_33_13

125. Phosphatidylglycerophosphate transport via ABC system (n-C14:0, periplasm)
   ATP [cytosol] + H2O [cytosol] + Phosphatidylglycerophosphate (ditetradecanoyl, n-C14:0) [cytosol] => ADP [cytosol] + H+ [cytosol] + Phosphatidylglycerophosphate (ditetradecanoyl, n-C14:0) [periplasm] + Phosphate [cytosol]
   Genes: k141_33_13

126. Phosphatidylglycerophosphate transport via ABC system (n-C14:1, periplasm)
   ATP [cytosol] + H2O [cytosol] + Phosphatidylglycerophosphate (ditetradec-7-enoyl, n-C14:1) [cytosol] => ADP [cytosol] + H+ [cytosol] + Phosphatidylglycerophosphate (ditetradec-7-enoyl, n-C14:1) [periplasm] + Phosphate [cytosol]
   Genes: k141_33_13

127. Phosphatidylglycerophosphate transport via ABC system (n-C16:0, periplasm)
   ATP [cytosol] + H2O [cytosol] + Phosphatidylglycerophosphate (dihexadecanoyl, n-C16:0) [cytosol] => ADP [cytosol] + H+ [cytosol] + Phosphatidylglycerophosphate (dihexadecanoyl, n-C16:0) [periplasm] + Phosphate [cytosol]
   Genes: k141_33_13

128. Phosphatidylglycerophosphate transport via ABC system (n-C16:1, periplasm)
   ATP [cytosol] + H2O [cytosol] + Phosphatidylglycerophosphate (dihexadec-9-enoyl, n-C16:1) [cytosol] => ADP [cytosol] + H+ [cytosol] + Phosphatidylglycerophosphate (dihexadec-9-enoyl, n-C16:1) [periplasm] + Phosphate [cytosol]
   Genes: k141_33_13

129. Phosphatidylglycerophosphate transport via ABC system (n-C18:0, periplasm)
   ATP [cytosol] + H2O [cytosol] + Phosphatidylglycerophosphate (dioctadecanoyl, n-C18:0) [cytosol] => ADP [cytosol] + H+ [cytosol] + Phosphatidylglycerophosphate (dioctadecanoyl, n-C18:0) [periplasm] + Phosphate [cytosol]
   Genes: k141_33_13

130. Phosphatidylglycerophosphate transport via ABC system (n-C18:1, periplasm)
   ATP [cytosol] + H2O [cytosol] + Phosphatidylglycerophosphate (dioctadec-11-enoyl, n-C18:1) [cytosol] => ADP [cytosol] + H+ [cytosol] + Phosphatidylglycerophosphate (dioctadec-11-enoyl, n-C18:1) [periplasm] + Phosphate [cytosol]
   Genes: k141_33_13

131. Na+/Propionate symporter (periplasm)
   Sodium [periplasm] + Propionate (n-C3:0) [periplasm] => Sodium [cytosol] + Propionate (n-C3:0) [cytosol]
   Genes: k141_32_35

132. L-proline transport via ABC system (periplasm)
   ATP [cytosol] + H2O [cytosol] + L-Proline [periplasm] => ADP [cytosol] + H+ [cytosol] + Phosphate [cytosol] + L-Proline [cytosol]
   Genes: k141_33_50 or k141_37_450 or (k141_37_378 and k141_37_380 and k141_37_457) or (k141_32_78 and k141_32_79 and k141_32_80 and k141_32_81 and k141_37_516)

133. L-proline reversible transport via proton symport (periplasm)
   H+ [periplasm] + L-Proline [periplasm] => H+ [cytosol] + L-Proline [cytosol]
   Genes: k141_32_96

134. Na+/Proline-L symporter (periplasm)
   Sodium [periplasm] + L-Proline [periplasm] => Sodium [cytosol] + L-Proline [cytosol]
   Genes: k141_32_35

135. Putrescine transport via ABC system (periplasm), EC 3.6.3.31
   ATP [cytosol] + H2O [cytosol] + Putrescine [periplasm] => ADP [cytosol] + H+ [cytosol] + Phosphate [cytosol] + Putrescine [cytosol]
   Genes: k141_29_11 or k141_34_393 or k141_37_492 or k141_37_764 or k141_3_28

136. Putrescine transport in via proton symport
   H+ [periplasm] + Putrescine [periplasm] => H+ [cytosol] + Putrescine [cytosol]
   Genes: k141_37_467

137. Quinate transport (periplasm)
   Quinate [periplasm] <=> Quinate [cytosol]

138. Quinateproton symport transport
   H+ [periplasm] + Quinate [periplasm] => H+ [cytosol] + Quinate [cytosol]
   Genes: k141_32_92

139. R 3 Hydroxy acid transport diffusion C101   periplasm
   3 Hydroxy 4Z decenic acid [periplasm] <=> 3 Hydroxy 4Z decenic acid [cytosol]

140. R 3 Hydroxy acid transport diffusion C60   periplasm
   3 hydroxyhexanoic acid [periplasm] <=> 3 hydroxyhexanoic acid [cytosol]

141. D-ribose transport via ABC system (periplasm), EC 3.6.3.17
   ATP [cytosol] + H2O [cytosol] + D-Ribose [periplasm] => ADP [cytosol] + H+ [cytosol] + Phosphate [cytosol] + D-Ribose [cytosol]
   Genes: k141_37_369 or (k141_37_142 and k141_37_368) or (k141_37_367 and k141_37_369) or (k141_37_367 and k141_37_368 and k141_37_370) or (k141_37_367 and k141_37_369 and k141_37_370) or (k141_37_368 and k141_37_369 and k141_37_370) or (k141_37_367 and k141_37_368 and k141_37_369 and k141_37_370)

142. Salmochelin S4 transport via ABC system periplasm
   ATP [cytosol] + H2O [cytosol] + Salmochelin-S4 [cytosol] => ADP [cytosol] + H+ [cytosol] + Phosphate [cytosol] + Salmochelin-S4 [periplasm]
   Genes: k141_33_14

143. L-serine via sodium symport (periplasm)
   Sodium [periplasm] + L-Serine [periplasm] => Sodium [cytosol] + L-Serine [cytosol]
   Genes: k141_37_481

144. Shikimate transport in via proton symport (periplasm)
   H+ [periplasm] + Shikimate [periplasm] => H+ [cytosol] + Shikimate [cytosol]
   Genes: k141_32_92

145. Sulfite transport via ABC system (periplasm)
   ATP [cytosol] + H2O [cytosol] + Sulfite [periplasm] => ADP [cytosol] + H+ [cytosol] + Phosphate [cytosol] + Sulfite [cytosol]
   Genes: k141_37_764 or (k141_33_42 and k141_34_151)

146. Sucrose transport via PEP:Pyr  (periplasm)
   Phosphoenolpyruvate [cytosol] + Sucrose [periplasm] => Pyruvate [cytosol] + Sucrose 6-phosphate [cytosol]
   Genes: k141_28_6

147. L-threonine transport via ABC system (periplasm)
   ATP [cytosol] + H2O [cytosol] + L-Threonine [periplasm] => ADP [cytosol] + H+ [cytosol] + Phosphate [cytosol] + L-Threonine [cytosol]
   Genes: k141_37_512 and k141_37_513 and k141_37_514 and k141_37_515

148. L-threonine  via sodium symport (periplasm)
   Sodium [periplasm] + L-Threonine [periplasm] => Sodium [cytosol] + L-Threonine [cytosol]
   Genes: k141_37_481

149. Trinitrotoluene transport via diffusion  periplasm to cytosol  irreversible
   2 4 6 Trinitrotoluene [periplasm] => 2 4 6 Trinitrotoluene [cytosol]

150. Trehalose transport via PEP:Pyr PTS (periplasm), EC 2.7.1.69
   Phosphoenolpyruvate [cytosol] + Trehalose [periplasm] => Pyruvate [cytosol] + Alpha,alpha'-Trehalose 6-phosphate [cytosol]
   Genes: k141_28_6 or k141_37_587

151. UHBZ1t LPAREN pp RPAREN
   4-Hydroxybenzoate [periplasm] + H+ [periplasm] => 4-Hydroxybenzoate [cytosol] + H+ [cytosol]
   Genes: k141_34_204

152. Uracil transport in via proton symport (periplasm)
   H+ [periplasm] + Uracil [periplasm] => H+ [cytosol] + Uracil [cytosol]
   Genes: k141_37_192 or k141_37_318

153. Urea transport via facilitate diffusion (periplasm)
   Urea [periplasm] <=> Urea [cytosol]
   Genes: k141_29_29

154. L-valine transport via ABC system (periplasm)
   ATP [cytosol] + H2O [cytosol] + L-Valine [periplasm] => ADP [cytosol] + H+ [cytosol] + Phosphate [cytosol] + L-Valine [cytosol]
   Genes: (k141_37_378 and k141_37_380 and k141_37_457) or (k141_37_512 and k141_37_513 and k141_37_514 and k141_37_515)

155. Xanthine transport in via proton symport (periplasm)
   H+ [periplasm] + Xanthine [periplasm] => H+ [cytosol] + Xanthine [cytosol]
   Genes: k141_37_192 or k141_37_318

156. D-xylose transport via ABC system (periplasm)
   ATP [cytosol] + H2O [cytosol] + D-Xylose [periplasm] => ADP [cytosol] + H+ [cytosol] + Phosphate [cytosol] + D-Xylose [cytosol]
   Genes: k141_37_368 or (k141_34_380 and k141_37_368)

157. D-xylose transport in via proton symport (periplasm)
   H+ [periplasm] + D-Xylose [periplasm] => H+ [cytosol] + D-Xylose [cytosol]
   Genes: k141_34_90

158. Autoinducer-2 ABC transporter
   ATP [cytosol] + H2O [cytosol] + (2R,4S)-2-methyl-2,3,3,4-tetrahydroxytetrahydrofuran [periplasm] => ADP [cytosol] + H+ [cytosol] + (2R,4S)-2-methyl-2,3,3,4-tetrahydroxytetrahydrofuran [cytosol] + Phosphate [cytosol]
   Genes: k141_32_81 and k141_37_367

159. Quorum signal AI-2 exporter
   (2R,4S)-2-methyl-2,3,3,4-tetrahydroxytetrahydrofuran [cytosol] => (2R,4S)-2-methyl-2,3,3,4-tetrahydroxytetrahydrofuran [periplasm]

160. L-arabinose transport via ABC system (periplasm), EC 3.6.3.17
   L-Arabinose [periplasm] + ATP [cytosol] + H2O [cytosol] => ADP [cytosol] + L-Arabinose [cytosol] + H+ [cytosol] + Phosphate [cytosol]
   Genes: k141_37_369

161. L-arabinose transport via proton antiport (periplasm)
   L-Arabinose [cytosol] + H+ [periplasm] => L-Arabinose [periplasm] + H+ [cytosol]
   Genes: k141_34_144

162. L-arabinose transport via proton symport (periplasm)
   L-Arabinose [periplasm] + H+ [periplasm] => L-Arabinose [cytosol] + H+ [cytosol]
   Genes: k141_33_16

163. Cadmium (Cd+2) transport out via proton antiport (periplasm)
   Cadmium [cytosol] + H+ [periplasm] + Potassium [periplasm] => Cadmium [periplasm] + H+ [cytosol] + Potassium [cytosol]
   Genes: k141_34_159

164. Ammonium transport out via K+ antiport (periplasm)
   Potassium [cytosol] + Ammonium [periplasm] => Potassium [periplasm] + Ammonium [cytosol]
   Genes: k141_32_131

165. Cobalt transport out via proton antiporter (periplasm)
   Co2+ [cytosol] + H+ [periplasm] + Potassium [periplasm] => Co2+ [periplasm] + H+ [cytosol] + Potassium [cytosol]
   Genes: k141_34_159

166. Nickel transport out via antiport (periplasm)
   H+ [periplasm] + Potassium [periplasm] + Nickel [cytosol] => H+ [cytosol] + Potassium [cytosol] + Nickel [periplasm]
   Genes: k141_34_159

167. Zinc transport out via antiport (periplasm)
   H+ [periplasm] + Potassium [periplasm] + Zinc [cytosol] => H+ [cytosol] + Potassium [cytosol] + Zinc [periplasm]
   Genes: k141_34_159

168. Choline transport via ABC system (periplasm)
   ATP [cytosol] + Choline [periplasm] + H2O [cytosol] => ADP [cytosol] + Choline [cytosol] + H+ [cytosol] + Phosphate [cytosol]
   Genes: k141_37_127 or k141_37_492

169. Choline transport via proton antiport (periplasm)
   Choline [cytosol] + H+ [periplasm] => Choline [periplasm] + H+ [cytosol]

170. D-carnitine transport via ABC system (periplasm)
   ATP [cytosol] + D-Carnitine [periplasm] + H2O [cytosol] => ADP [cytosol] + D-Carnitine [cytosol] + H+ [cytosol] + Phosphate [cytosol]
   Genes: k141_33_50

171. L-carnitine/D-carnitine antiporter (periplasm)
   D-Carnitine [cytosol] + L-Carnitine [periplasm] => D-Carnitine [periplasm] + L-Carnitine [cytosol]

172. Chromate transport via ABC system (periplasm)
   ATP [cytosol] + Chromate [periplasm] + H2O [cytosol] => ADP [cytosol] + Chromate [cytosol] + H+ [cytosol] + Phosphate [cytosol]
   Genes: k141_37_764 or (k141_33_42 and k141_34_151)

173. Chromate transport out via proton antiport (cytoplasm to periplasm)
   Chromate [cytosol] + H+ [periplasm] => Chromate [periplasm] + H+ [cytosol]

174. L-cysteine export via ABC system (cytoplasm to periplasm), EC 3.6.3.21
   ATP [cytosol] + L-Cysteine [cytosol] + H2O [cytosol] => ADP [cytosol] + L-Cysteine [periplasm] + H+ [cytosol] + Phosphate [cytosol]
   Genes: k141_5_8 or (k141_34_46 and k141_5_8)

175. L-cysteine uptake via ABC system (periplasm), EC 3.6.3.21
   ATP [cytosol] + L-Cysteine [periplasm] + H2O [cytosol] => ADP [cytosol] + L-Cysteine [cytosol] + H+ [cytosol] + Phosphate [cytosol]
   Genes: (k141_37_382 and k141_37_456) or (k141_37_382 and k141_37_455 and k141_37_456)

176. D-arabinose transport via proton symport (periplasm)
   D Arabinose [periplasm] + H+ [periplasm] => D Arabinose [cytosol] + H+ [cytosol]
   Genes: k141_33_16

177. D-arabinose transport via proton antiport (periplasm)
   D Arabinose [cytosol] + H+ [periplasm] => D Arabinose [periplasm] + H+ [cytosol]

178. Glycine betaine transport via ABC system (periplasm)
   ATP [cytosol] + Glycine betaine [periplasm] + H2O [cytosol] => ADP [cytosol] + Glycine betaine [cytosol] + H+ [cytosol] + Phosphate [cytosol]
   Genes: k141_37_127 or k141_37_492

179. Glycine betaine transport via proton antiport (periplasm)
   Glycine betaine [cytosol] + H+ [periplasm] => Glycine betaine [periplasm] + H+ [cytosol]

180. Glycine transport in via proton symport (periplasm)
   Glycine [periplasm] + H+ [periplasm] => Glycine [cytosol] + H+ [cytosol]
   Genes: k141_32_103

181. Glycine transport via facillitated diffusion
   Glycine [cytosol] <=> Glycine [periplasm]
   Genes: k141_29_29

182. Glutathione export via ABC system (cytoplasm to periplasm)
   ATP [cytosol] + Reduced glutathione [cytosol] + H2O [cytosol] => ADP [cytosol] + Reduced glutathione [periplasm] + H+ [cytosol] + Phosphate [cytosol]
   Genes: k141_33_13 or k141_5_8 or (k141_34_46 and k141_5_8)

183. Reduced glutathione via ABC system (periplasm)
   ATP [cytosol] + Reduced glutathione [periplasm] + H2O [cytosol] => ADP [cytosol] + Reduced glutathione [cytosol] + H+ [cytosol] + Phosphate [cytosol]
   Genes: (k141_34_183 and k141_34_214 and k141_34_215) or (k141_34_183 and k141_34_213 and k141_34_214 and k141_34_215)

184. Lactose transport via proton aniport (periplasm)
   H+ [periplasm] + Lactose [cytosol] => H+ [cytosol] + Lactose [periplasm]
   Genes: k141_34_144

185. Lactose transport via proton symport (periplasm)
   H+ [periplasm] + Lactose [periplasm] => H+ [cytosol] + Lactose [cytosol]
   Genes: k141_34_99

186. Melibiose transport in via symport (periplasm)
   H+ [periplasm] + Melibiose [periplasm] => H+ [cytosol] + Melibiose [cytosol]
   Genes: k141_34_50

187. Melibiose transport in via antiport (periplasm)
   H+ [periplasm] + Melibiose [cytosol] => H+ [cytosol] + Melibiose [periplasm]
   Genes: k141_34_144

188. Manganese transport in via permease (no H+)
   Manganese [cytosol] => Manganese [periplasm]
   Genes: k141_29_58

189. Manganese (Mn+2) transport in via proton symport (periplasm)
   H+ [periplasm] + Manganese [periplasm] => H+ [cytosol] + Manganese [cytosol]
   Genes: k141_34_430 or k141_5_21

190. Protoheme transport via ABC system  periplasm to cytosol
   ATP [cytosol] + H2O [cytosol] + Protoheme [periplasm] => ADP [cytosol] + H+ [cytosol] + Protoheme [cytosol] + Phosphate [cytosol]
   Genes: k141_37_142

191. Protoheme transport via ABC system (periplasm), EC 3.6.3.41
   ATP [cytosol] + H2O [cytosol] + Protoheme [cytosol] => ADP [cytosol] + H+ [cytosol] + Protoheme [periplasm] + Phosphate [cytosol]

192. L-phenylalanine reversible transport via proton symport (periplasm)
   H+ [periplasm] + L-Phenylalanine [periplasm] => H+ [cytosol] + L-Phenylalanine [cytosol]
   Genes: k141_32_69 or k141_32_96

193. L-phenylalanine transport out (periplasm)
   L-Phenylalanine [cytosol] => L-Phenylalanine [periplasm]
   Genes: k141_32_69

194. Spermidine transport via ABC system (periplasm), EC 3.6.3.31
   ATP [cytosol] + H2O [cytosol] + Spermidine [periplasm] => ADP [cytosol] + H+ [cytosol] + Phosphate [cytosol] + Spermidine [cytosol]
   Genes: k141_37_764 or k141_3_28

195. Spermidine transport out via proton antiport (periplasm)
   H+ [periplasm] + Spermidine [cytosol] => H+ [cytosol] + Spermidine [periplasm]

196. L-tryptophan reversible transport via proton symport (periplasm)
   H+ [periplasm] + L-Tryptophan [periplasm] => H+ [cytosol] + L-Tryptophan [cytosol]
   Genes: k141_32_69 or k141_32_96

197. L-tryptophan transport out (periplasm)
   L-Tryptophan [cytosol] => L-Tryptophan [periplasm]
   Genes: k141_32_69

198. L-tyrosine reversible transport via proton symport (periplasm)
   H+ [periplasm] + L-Tyrosine [periplasm] => H+ [cytosol] + L-Tyrosine [cytosol]
   Genes: k141_32_69 or k141_32_96

199. L-tyrosine transport out (periplasm)
   L-Tyrosine [cytosol] => L-Tyrosine [periplasm]
   Genes: k141_32_69

Subsystem: Transport, Inner Membrane